Fructose and mannose metabolism in Halopiger xanaduensis (strain DSM 18323 / JCM 14033 / SH-6)
Subsystem of Path2Models BMID000000141626, a genome-scale metabolic model of Halopiger xanaduensis (strain DSM 18323 / JCM 14033 / SH-6). It holds 11 reactions and 12 genes.
The model assigns no subsystems; reactions are grouped by the KEGG pathway of their KEGG reaction, so a group may be only a fragment of its pathway. Arrows are two-way because the pipeline did not curate directions.

1. D-fructose-1,6-bisphosphate D-glyceraldehyde-3-phosphate-lyase (glycerone-phosphate-forming) (MNXR2184_i), EC 4.1.2.13
   D-fructofuranose 1,6-bisphosphate(4-) <=> D-glyceraldehyde 3-phosphate + glycerone phosphate  (intracellular)
   Genes: HALXA_RS09635 [Halxa_2647] or HALXA_RS16350 [Halxa_4013] or MetaCyc_GIXL_2002_MONOMER

2. D-glyceraldehyde-3-phosphate aldose-ketose-isomerase (MNXR5115_i), EC 5.3.1.1
   glycerone phosphate <=> D-glyceraldehyde 3-phosphate  (intracellular)
   Genes: tpiA [Halxa_2509] or MetaCyc_GIXL_1862_MONOMER

3. D-Fructose 1-phosphate D-glyceraldehyde-3-phosphate-lyase (MNXR2185_i), EC 4.1.2.13
   D-glyceraldehyde + glycerone phosphate <=> D-fructofuranose 1-phosphate(2-)  (intracellular)
   Genes: HALXA_RS09635 [Halxa_2647] or HALXA_RS16350 [Halxa_4013]

4. L-Fuculose-1-phosphate lactaldehyde-lyase (MNXR2194_i), EC 4.1.2.17
   (S)-lactaldehyde + glycerone phosphate <=> L-fuculose 1-phosphate(2-)  (intracellular)
   Genes: HALXA_RS07840 [Halxa_2272] or MetaCyc_GIXL_1624_MONOMER

5. D-Fructose-1,6-bisphosphate 1-phosphohydrolase (MNXR39683_i), EC 3.1.3.11
   H2O + D-fructofuranose 1,6-bisphosphate(4-) <=> beta-D-fructofuranose 6-phosphate(2-) + phosphate  (intracellular)
   Genes: HALXA_RS09640 [Halxa_2648] or MetaCyc_GIXL_2003_MONOMER

6. ATP:D-fructose 6-phosphotransferase (MNXR35952_i), EC 2.7.1.1, 2.7.1.4
   H(+) + ADP + beta-D-fructofuranose 6-phosphate(2-) <=> beta-D-fructofuranose + ATP  (intracellular)
   Genes: HALXA_RS16570 [Halxa_4059]

7. ATP:D-fructose-6-phosphate 1-phosphotransferase (MNXR39694_i), EC 2.7.1.11
   H(+) + D-fructofuranose 1,6-bisphosphate(4-) + ADP <=> ATP + beta-D-fructofuranose 6-phosphate(2-)  (intracellular)
   Genes: HALXA_RS09640 [Halxa_2648]

8. diphosphate:D-fructose-6-phosphate 1-phosphotransferase (MNXR39690_i), EC 2.7.1.90
   H(+) + D-fructofuranose 1,6-bisphosphate(4-) + phosphate <=> diphosphate(3-) + beta-D-fructofuranose 6-phosphate(2-)  (intracellular)
   Genes: HALXA_RS09640 [Halxa_2648]

9. D-mannose 6-phosphate 1,6-phosphomutase (MNXR4351_i), EC 5.4.2.8
   alpha-D-mannose 1-phosphate(2-) <=> D-mannopyranose 6-phosphate(2-)  (intracellular)
   Genes: glmM [Halxa_1213]

10. R02438 (MNXR15054_i)
   L-rhamnofuranose <=> L-rhamnopyranose  (intracellular)

11. L-Rhamnonate hydro-lyase (MNXR8551_i), EC 4.2.1.90
   H2O + 2-dehydro-3-deoxy-L-rhamnonate <=> L-rhamnonate  (intracellular)
   Genes: MetaCyc_GIXL_3836_MONOMER